Path2Models BMID000000140570: One carbon pool by folate
Organism: Sphingobium japonicum (strain NBRC 101211 / UT26S)
26 reactions and 27 genes.
The model assigns no subsystems; reactions are grouped by the KEGG pathway of their KEGG reaction, so a group may be only a fragment of its pathway. Arrows are two-way because the pipeline did not curate directions.

- (6R)-5,10-methylenetetrahydrofolate + dUMP <-> dTMP + dihydrofolate(2-) in the intracellular. 5,10-Methylenetetrahydrofolate:dUMP C-methyltransferase (EC 2.1.1.45), encoded by SJA_C1_12980 or MetaCyc_GHEL_1316_MONOMER.
- H(+) + NADH(2-) + dihydrofolate(2-) <-> (6S)-5,6,7,8-tetrahydrofolate + NAD(+) in the intracellular. 5,6,7,8-tetrahydrofolate:NAD+ oxidoreductase (EC 1.5.1.3), encoded by SJA_C1_22930.
- H(+) + NADH(2-) + folate <-> dihydrofolate(2-) + NAD(+) in the intracellular. dihydrofolate:NAD+ oxidoreductase (EC 1.5.1.3), encoded by SJA_C1_22930.
- H(+) + dihydrofolate(2-) + NADPH <-> NADP(+) + (6S)-5,6,7,8-tetrahydrofolate in the intracellular. 5,6,7,8-tetrahydrofolate:NADP+ oxidoreductase (EC 1.5.1.3), encoded by SJA_C1_22930 or MetaCyc_GHEL_2336_MONOMER.
- H(+) + NADPH + folate <-> dihydrofolate(2-) + NADP(+) in the intracellular. dihydrofolate:NADP+ oxidoreductase (EC 1.5.1.3), encoded by SJA_C1_22930.
- H(+) + (6R)-5,10-methylenetetrahydrofolate + NADPH <-> 5-methyltetrahydrofolate(2-) + NADP(+) in the intracellular. 5-methyltetrahydrofolate:NADP+ oxidoreductase (EC 1.5.1.20, 1.7.99.5), encoded by SJA_C1_29160 or SJA_C2_01200.
- L-methionine zwitterion + (6S)-5,6,7,8-tetrahydrofolate <-> homocysteine zwitterion + 5-methyltetrahydrofolate(2-) in the intracellular. 5-Methyltetrahydrofolate:L-homocysteine S-methyltransferase (EC 2.1.1.13, 2.1.1.14), encoded by SJA_C1_29140 or SJA_C1_29150 or MetaCyc_GHEL_2965_MONOMER.
- H(+) + NADH(2-) + (6R)-5,10-methylenetetrahydrofolate <-> 5-methyltetrahydrofolate(2-) + NAD(+) in the intracellular. 5-methyltetrahydrofolate:NAD+ oxidoreductase (EC 1.5.1.20), encoded by SJA_C1_29160 or SJA_C2_01200 or MetaCyc_GHEL_3711_MONOMER or MetaCyc_GHEL_2967_MONOMER.
- 2 H(+) + 2 reduced ferredoxin + (6R)-5,10-methylenetetrahydrofolate <-> 2 oxidized ferredoxin + 5-methyltetrahydrofolate(2-) in the intracellular. 5-methyltetrahydrofolate:ferredoxin oxidoreductase (EC 1.5.7.1), encoded by SJA_C1_29160 or SJA_C2_01200.
- H(+) + 5-methyltetrahydrofolate(2-) + dimethyl sulfide <-> trimethylsulfonium + (6S)-5,6,7,8-tetrahydrofolate in the intracellular. Trimethylsulfonium:tetrahydrofolate N-methyltransferase (EC 2.1.1.19), no gene assigned.
- H(+) + N(2)-formyl-N(1)-(5-phospho-D-ribosyl)glycinamide(2-) + (6S)-5,6,7,8-tetrahydrofolate <-> 10-formyltetrahydrofolate(2-) + N(1)-(5-phospho-D-ribosyl)glycinamide(1-) in the intracellular. 10-Formyltetrahydrofolate:5'-phosphoribosylglycinamide formyltransferase (EC 2.1.2.2), encoded by SJA_C1_29080 or SJA_C1_03000 or MetaCyc_GHEL_2959_MONOMER.
- 10-formyltetrahydrofolate(2-) + 5-amino-1-(5-phospho-D-ribosyl)imidazole-4-carboxamide(2-) <-> 5-formamido-1-(5-phospho-D-ribosyl)imidazole-4-carboxamide(2-) + (6S)-5,6,7,8-tetrahydrofolate in the intracellular. 10-Formyltetrahydrofolate:5'-phosphoribosyl-5-amino-4-imidazolecarboxamide formyltransferase (EC 2.1.2.3), encoded by SJA_C1_03000 or SJA_C1_29080 or MetaCyc_GHEL_310_MONOMER.
- (6R)-5,10-methylenetetrahydrofolate + H2O + glycine <-> L-serine + (6S)-5,6,7,8-tetrahydrofolate in the intracellular. 5,10-Methylenetetrahydrofolate:glycine hydroxymethyltransferase (EC 2.1.2.1), encoded by SJA_C1_21790 or SJA_C1_27820 or MetaCyc_GHEL_2220_MONOMER.
- NH4(+) + dihydrolipoylprotein + (6R)-5,10-methylenetetrahydrofolate <-> (6S)-5,6,7,8-tetrahydrofolate + S(8)-aminomethyldihydrolipoylprotein in the intracellular. S-aminomethyldihydrolipoylprotein:(6S)-tetrahydrofolate aminomethyltransferase (ammonia-forming) (EC 2.1.2.10), encoded by SJA_C1_27820 or SJA_C1_21790.
- H2O + 10-formyltetrahydrofolate(2-) <-> H(+) + formate + (6S)-5,6,7,8-tetrahydrofolate in the intracellular. 10-Formyltetrahydrofolate amidohydrolase (EC 3.5.1.10), encoded by SJA_C1_13460 or SJA_C2_01160 or MetaCyc_GHEL_3707_MONOMER or MetaCyc_GHEL_1366_MONOMER.
- ATP + formate + (6S)-5,6,7,8-tetrahydrofolate <-> 10-formyltetrahydrofolate(2-) + ADP + phosphate in the intracellular. Formate:tetrahydrofolate ligase (ADP-forming) (EC 3.5.4.9, 6.3.4.3), encoded by SJA_C1_03000 or SJA_C1_29080 or MetaCyc_GHEL_693_MONOMER.
- H2O + (6R)-5,10-methenyltetrahydrofolate <-> H(+) + 10-formyltetrahydrofolate(2-) in the intracellular. 5,10-Methenyltetrahydrofolate 5-hydrolase (decyclizing) (EC 3.5.4.9, 6.3.4.3), encoded by SJA_C1_06810 or MetaCyc_GHEL_693_MONOMER.
- (6S)-5,6,7,8-tetrahydrofolate + N-formylmethionyl-tRNA(fMet) <-> 10-formyltetrahydrofolate(2-) + Met-tRNA(Met) in the intracellular. 10-Formyltetrahydrofolate:L-methionyl-tRNA N-formyltransferase (EC 2.1.2.9), encoded by SJA_C1_24550 or SJA_C1_34820.
- H2O + N(1)-(5-phospho-D-ribosyl)glycinamide(1-) + (6R)-5,10-methenyltetrahydrofolate <-> 2 H(+) + N(2)-formyl-N(1)-(5-phospho-D-ribosyl)glycinamide(2-) + (6S)-5,6,7,8-tetrahydrofolate in the intracellular. R04326 (EC 2.1.2.2), encoded by SJA_C1_29080.
- 2 H(+) + 2 NADH(2-) + folate <-> (6S)-5,6,7,8-tetrahydrofolate + 2 NAD(+) in the intracellular. 5,6,7,8-tetrahydrofolate:NAD+ oxidoreductase (EC 1.5.1.3), encoded by SJA_C1_22930.
- (6R)-5,10-methylenetetrahydrofolate + NAD(+) <-> NADH(2-) + (6R)-5,10-methenyltetrahydrofolate in the intracellular. 5,10-methylenetetrahydrofolate:NAD+ oxidoreductase (EC 1.5.1.15, 1.5.1.5), encoded by SJA_C1_06810 or MetaCyc_GHEL_693_MONOMER.
- (6R)-5,10-methylenetetrahydrofolate + NADP(+) <-> (6R)-5,10-methenyltetrahydrofolate + NADPH in the intracellular. 5,10-methylenetetrahydrofolate:NADP+ oxidoreductase (EC 1.5.1.5), encoded by SJA_C1_06810 or MetaCyc_GHEL_693_MONOMER.
- H(+) + ATP + 5-Formyltetrahydrofolate <-> H(+) + (6R)-5,10-methenyltetrahydrofolate + ADP + phosphate in the intracellular. 5-Formyltetrahydrofolate cyclo-ligase (ADP-forming) (EC 6.3.3.2), encoded by SJA_C1_13060.
- H2O + (6R)-5,10-methenyltetrahydrofolate <-> H(+) + 5-Formyltetrahydrofolate in the intracellular. S-Aminomethyldihydrolipoylprotein:(6S)-tetrahydrofolate aminomethyltransferase (ammonia-forming) (EC 2.1.2.10), encoded by SJA_C1_27820.
- 2 H(+) + 2 NADPH + folate <-> 2 NADP(+) + (6S)-5,6,7,8-tetrahydrofolate in the intracellular. 5,6,7,8-tetrahydrofolate:NADP+ oxidoreductase (EC 1.5.1.3), encoded by SJA_C1_22930.
- D-alanine zwitterion + (6R)-5,10-methylenetetrahydrofolate + H2O <-> 2-methylserine zwitterion + (6S)-5,6,7,8-tetrahydrofolate in the intracellular. 5,10-Methylenetetrahydrofolate:D-alanine 2-hydroxymethyltransferase (EC 2.1.2.7), encoded by SJA_C1_21790 or SJA_C1_27820.

Genes: SJA_C1_29080, SJA_C1_03000, MetaCyc_GHEL_2959_MONOMER, MetaCyc_GHEL_310_MONOMER, SJA_C1_12980, MetaCyc_GHEL_1316_MONOMER, SJA_C1_21790, SJA_C1_27820, MetaCyc_GHEL_2220_MONOMER, SJA_C1_29140, SJA_C1_29150, MetaCyc_GHEL_2965_MONOMER, SJA_C1_13460, SJA_C2_01160, MetaCyc_GHEL_3707_MONOMER, MetaCyc_GHEL_1366_MONOMER, SJA_C1_22930, MetaCyc_GHEL_2336_MONOMER, SJA_C1_29160, SJA_C2_01200, MetaCyc_GHEL_3711_MONOMER, MetaCyc_GHEL_2967_MONOMER, SJA_C1_06810, MetaCyc_GHEL_693_MONOMER, SJA_C1_13060, SJA_C1_24550, SJA_C1_34820